Path2Models BMID000000140548: Starch and sucrose metabolism
Organism: Staphylococcus pseudintermedius (strain HKU10-03)
17 reactions and 20 genes.
The model assigns no subsystems; reactions are grouped by the KEGG pathway of their KEGG reaction, so a group may be only a fragment of its pathway. Arrows are two-way because the pipeline did not curate directions.

reaction | equation | compartment | EC | gene rule | PMID
alpha-D-Glucose 6-phosphate ketol-isomerase | beta-D-fructofuranose 6-phosphate(2-) <=> alpha-D-glucose 6-phosphate(2-) | intracellular | 5.3.1.9 | SPSINT_0649 or MetaCyc_GH0P_671_MONOMER | -
alpha-D-Glucose 1-phosphate 1,6-phosphomutase | alpha-D-glucose 6-phosphate(2-) <=> alpha-D-glucose 1-phosphate(2-) | intracellular | 5.4.2.10, 5.4.2.2, 5.4.2.5, 5.4.2.6, 5.4.2.8 | SPSINT_0751 or MetaCyc_GH0P_775_MONOMER | -
UTP:alpha-D-glucose-1-phosphate uridylyltransferase | H(+) + diphosphate(3-) + UDP-D-glucose(2-) <=> H(+) + UTP (3-) + alpha-D-glucose 1-phosphate(2-) | intracellular | 2.7.7.9 | SPSINT_2251 or MetaCyc_GH0P_2328_MONOMER | -
ATP:alpha-D-glucose 6-phosphotransferase | H(+) + alpha-D-glucose 6-phosphate(2-) + ADP <=> ATP + alpha-D-glucose | intracellular | 2.7.1.1, 2.7.1.2 | SPSINT_1305 | -
sucrose alpha-glucohydrolase | sucrose + H2O <=> beta-D-fructofuranose + alpha-D-glucose | intracellular | 3.2.1.20, 3.2.1.21, 3.2.1.22, 3.2.1.26, 3.2.1.48 | SPSINT_2377 or SPSINT_1705 or MetaCyc_GH0P_1768_MONOMER | -
maltose glucohydrolase | maltose + H2O <=> 2 alpha-D-glucose | intracellular | 3.2.1.20 | SPSINT_2377 | -
alpha-D-Glucose 6-phosphate phosphohydrolase | H2O + alpha-D-glucose 6-phosphate(2-) <=> phosphate + alpha-D-glucose | intracellular | 3.1.3.9 | SPSINT_1305 | -
ATP:D-fructose 6-phosphotransferase | H(+) + ADP + beta-D-fructofuranose 6-phosphate(2-) <=> beta-D-fructofuranose + ATP | intracellular | 2.7.1.1, 2.7.1.4 | SPSINT_1704 or MetaCyc_GH0P_1767_MONOMER | -
Sucrose 6-phosphate fructohydrolase | H2O + Sucrose 6-phosphate <=> beta-D-fructofuranose + alpha-D-glucose 6-phosphate(2-) | intracellular | 3.2.1.26, 3.2.1.- | SPSINT_1705 | -
alpha,alpha-Trehalose-6-phosphate phosphoglucohydrolase | H2O + alpha,alpha-trehalose 6-phosphate(2-) <=> D-glucopyranose + beta-D-glucose 6-phosphate(2-) | intracellular | 3.2.1.122, 3.2.1.93 | SPSINT_0094 or SPSINT_0137 | -
Maltose-6'-phosphate 6-phosphoglucohydrolase | H2O + maltose 6'-phosphate(2-) <=> D-glucopyranose + beta-D-glucose 6-phosphate(2-) | intracellular | 3.2.1.122 | SPSINT_0094 | -
beta-D-Glucose 1-phosphate 1,6-phosphomutase | beta-D-glucose 1-phosphate(2-) <=> beta-D-glucose 6-phosphate(2-) | intracellular | 5.4.2.6 | MetaCyc_GH0P_2061_MONOMER | -
1,4-alpha-D-Glucan:1,4-alpha-D-glucan 4-alpha-D-glycosyltransferase | maltose <=> D-glucopyranose + linear maltodextrin | intracellular | 2.4.1.25 | SPSINT_2377 | -
protein-Npi-phospho-L-histidine:sugar phosphotransferase | 2 H(+) + Sucrose 6-phosphate + Protein histidine <=> sucrose + Protein N(pi)-phospho-L-histidine | intracellular | 2.7.1.69 | SPSINT_2052 | -
R02780 | 2 H(+) + alpha,alpha-trehalose 6-phosphate(2-) + Protein histidine <=> alpha,alpha-trehalose + Protein N(pi)-phospho-L-histidine | intracellular | 2.7.1.69 | SPSINT_0136 or SPSINT_1134 | -
Protein-N(pai)-phosphohistidine:sugar N(pai)-phosphotransferase | 2 H(+) + maltose 6'-phosphate(2-) + Protein histidine <=> maltose + Protein N(pi)-phospho-L-histidine | intracellular | 2.7.1.69 | SPSINT_0246 or SPSINT_1134 | -
UDP-glucose:NAD+ 6-oxidoreductase | H2O + UDP-D-glucose(2-) + 2 NAD(+) <=> 3 H(+) + 2 NADH(2-) + UDP-alpha-D-glucuronate(3-) | intracellular | 1.1.1.22 | MetaCyc_GH0P_776_MONOMER | -